# Cardiolipin Biosynthesis CL(12:0/15:0/a-17:0/18:2(9Z,11Z)) (SMP0264865)

Organism: Mus musculus
Category: Metabolite Pathway / Metabolic

## Summary
Cardiolipin (CL) is an important component of the inner mitochondrial membrane where it constitutes about 20% of the total lipid composition. It is essential for the optimal function of numerous enzymes that are involved in mitochondrial energy metabolism (Wikipedia). Cardiolipin biosynthesis occurs mainly in the mitochondria, but there also exists an alternative synthesis route for CDP-diacylglycerol that takes place in the endoplasmic reticulum. This second route may supplement this pathway. All membrane-localized enzymes are coloured dark green in the image. First, dihydroxyacetone phosphate (or glycerone phosphate) from glycolysis is used by the cytosolic enzyme glycerol-3-phosphate dehydrogenase [NAD(+)] to synthesize sn-glycerol 3-phosphate. Second, the mitochondrial outer membrane enzyme glycerol-3-phosphate acyltransferase esterifies an acyl-group to the sn-1 position of sn-glycerol 3-phosphate to form 1-acyl-sn-glycerol 3-phosphate (lysophosphatidic acid or LPA). Third, the enzyme 1-acyl-sn-glycerol-3-phosphate acyltransferase converts LPA into phosphatidic acid (PA or 1,2-diacyl-sn-glycerol 3-phosphate) by esterifying an acyl-group to the sn-2 position of the glycerol backbone. PA is then transferred to the inner mitochondrial membrane to continue cardiolipin synthesis. Fourth, magnesium-dependent phosphatidate cytidylyltransferase catalyzes the conversion of PA into CDP-diacylglycerol. Fifth, CDP-diacylglycerol--glycerol-3-phosphate 3-phosphatidyltransferase synthesizes phosphatidylglycerophosphate (PGP). Sixth, phosphatidylglycerophosphatase and protein-tyrosine phosphatase dephosphorylates PGP to form phosphatidylglycerol (PG). Last, cardiolipin synthase catalyzes the synthesis of cardiolipin by transferring a phosphatidyl group from a second CDP-diacylglycerol to PG. It requires a divalent metal cation cofactor.

## References
PMID 3027100, PMID 3755721, PMID 3015943, PMID 1721057, PMID 16682971, PMID 16141072